Valine, leucine and isoleucine degradation in an organism or community that the file does not name
Subsystem of SRR9205931.asm1 (Gibbons-Lab/2021_microbiome_course_data), a genome-scale metabolic model of an organism or community that the file does not name. It holds 9 reactions and 9 genes.
The model file names no subsystems; reactions are grouped by the subsystem or pathway that their identifiers have in BiGG, VMH, KEGG or MetaCyc, so a group may be only a fragment of its pathway.

1. 2 Methylprop 2 enoyl CoA  2 Methylbut 2 enoyl CoA (ECOAH9ir), EC 4.2.1.17
   Trans-2-Methylbut-2-enoyl-CoA + H2O => (S)-3-Hydroxy-2-methylbutyryl-CoA  (cytosol)
   Genes: k141_52_9

2. 3 hydroxyacyl CoA dehydrogenase  2 Methylacetoacetyl CoA (HACD9), EC 1.1.1.178, 1.1.1.35
   (S)-3-Hydroxy-2-methylbutyryl-CoA + NAD+ <=> 2-Methyl-3-acetoacetyl-CoA + H+ + NADH  (cytosol)
   Genes: k141_4_18 or k141_57_26

3. 2-Methylacetyl-CoA thiolase (MACCOAT), EC 2.3.1.16, 2.3.1.9
   2-Methyl-3-acetoacetyl-CoA + CoA => Acetyl-CoA + Propanoyl-CoA  (cytosol)

4. Methylcrotonoyl-CoA carboxylase (MCCC), EC 6.4.1.4
   3-Methylbut-2-enoyl-CoA + ATP + Bicarbonate => 3-Methylglutaconyl-CoA + ADP + H+ + Phosphate  (cytosol)
   Genes: (k141_25_132 and k141_68_162) or (k141_68_162 and k141_68_164)

5. Methylglutaconyl-CoA hydratase (MGCH), EC 4.2.1.18
   3-Methylglutaconyl-CoA + H2O <=> Hydroxymethylglutaryl CoA  (cytosol)

6. 2-oxoisovalerate dehydrogenase (acylating; 4-methyl-2-oxopentaoate) (OIVD1r), EC 1.2.1.25
   4-Methyl-2-oxopentanoate + CoA + NAD+ <=> CO2 + Isovaleryl-CoA + NADH  (cytosol)
   Genes: k141_10_36 or k141_18_9 or k141_20_35

7. 2-oxoisovalerate dehydrogenase (acylating; 3-methyl-2-oxobutanoate) (OIVD2), EC 1.2.1.25
   3-Methyl-2-oxobutanoate + CoA + NAD+ => CO2 + Isobutyryl-CoA + NADH  (cytosol)
   Genes: k141_10_36 or k141_18_9 or k141_20_35

8. R02661 (FADE233)
   FAD + Isobutyryl-CoA <=> 2-Methylprop-2-enoyl-CoA + FADH2  (cytosol)

9. 2-oxoisovalerate dehydrogenase (acylating; 3-methyl-2-oxopentanoate) (OIVD3), EC 1.2.1.25
   (S)-3-Methyl-2-oxopentanoate + CoA + NAD+ => 2-Methylbutanoyl-CoA + CO2 + NADH  (cytosol)
   Genes: k141_10_36 or k141_18_9 or k141_20_35

Genes: k141_52_9, k141_4_18, k141_57_26, k141_25_132, k141_68_162, k141_68_164, k141_10_36, k141_18_9, k141_20_35